A KEGG organism pathway
Organism: Arthrobacter sp. QXT-31 (Prokaryotes > Bacteria > Actinomycetota > Arthrobacter)
The steps and any description are KEGG's general ones. This genome's genes are matched to them by orthology.

[Reaction sequence 1 (genes listed for only part of it)]
1) L-Leucine <=> 4-Methyl-2-oxopentanoate. L-Leucine + 2-Oxoglutarate <=> 4-Methyl-2-oxopentanoate + L-Glutamate (R01090, EC 2.6.1.42). Catalysed by branched-chain amino acid aminotransferase: BWQ92_18900.
2) 4-Methyl-2-oxopentanoate + Enzyme N6-(lipoyl)lysine => [Dihydrolipoyllysine-residue (2-methylpropanoyl)transferase] S-(3-methylbutanoyl)dihydrolipoyllysine. 4-Methyl-2-oxopentanoate + Thiamin diphosphate <=> 3-Methyl-1-hydroxybutyl-ThPP + CO2 (R07601, EC 1.2.4.4). Catalysed by 2-oxoisovalerate dehydrogenase E1 component subunit alpha: BWQ92_11025, BWQ92_15320, BWQ92_03055; 2-oxoisovalerate dehydrogenase E1 component subunit beta: BWQ92_03050, BWQ92_11030, BWQ92_15325. Then: 3-Methyl-1-hydroxybutyl-ThPP + Enzyme N6-(lipoyl)lysine <=> [Dihydrolipoyllysine-residue (2-methylpropanoyl)transferase] S-(3-methylbutanoyl)dihydrolipoyllysine + Thiamin diphosphate (R07602, EC 1.2.4.4). Catalysed by 2-oxoisovalerate dehydrogenase E1 component subunit alpha: BWQ92_11025, BWQ92_15320, BWQ92_03055; 2-oxoisovalerate dehydrogenase E1 component subunit beta: BWQ92_03050, BWQ92_11030, BWQ92_15325.
3) [Dihydrolipoyllysine-residue (2-methylpropanoyl)transferase] S-(3-methylbutanoyl)dihydrolipoyllysine => 3-Methylbutanoyl-CoA + Enzyme N6-(dihydrolipoyl)lysine. 3-Methylbutanoyl-CoA + Enzyme N6-(dihydrolipoyl)lysine <=> CoA + [Dihydrolipoyllysine-residue (2-methylpropanoyl)transferase] S-(3-methylbutanoyl)dihydrolipoyllysine (R04097, EC 2.3.1.168). Catalysed by 2-oxoisovalerate dehydrogenase E2 component (dihydrolipoyl transacylase): BWQ92_15330, BWQ92_03045, BWQ92_11035.
4) Enzyme N6-(dihydrolipoyl)lysine => Enzyme N6-(lipoyl)lysine. Enzyme N6-(dihydrolipoyl)lysine + NAD+ <=> Enzyme N6-(lipoyl)lysine + NADH + H+ (R07618, EC 1.8.1.4). Catalysed by dihydrolipoyl dehydrogenase: BWQ92_01920, BWQ92_00945.
5) From the product of step 3: 3-Methylbutanoyl-CoA => 3-Methylcrotonyl-CoA. Reaction R04095. No gene is listed for this step.
6) 3-Methylcrotonyl-CoA => 3-Methylglutaconyl-CoA. ATP + 3-Methylcrotonyl-CoA + HCO3- <=> ADP + Orthophosphate + 3-Methylglutaconyl-CoA (R04138, EC 6.4.1.4). Catalysed by 3-methylcrotonyl-CoA carboxylase alpha subunit: BWQ92_03030; 3-methylcrotonyl-CoA carboxylase beta subunit: BWQ92_03035.
7) 3-Methylglutaconyl-CoA <=> (S)-3-Hydroxy-3-methylglutaryl-CoA. Reaction R02085. No gene is listed for this step.
8) (S)-3-Hydroxy-3-methylglutaryl-CoA => Acetoacetate. (S)-3-Hydroxy-3-methylglutaryl-CoA <=> Acetyl-CoA + Acetoacetate (R01360, EC 4.1.3.4). Catalysed by hydroxymethylglutaryl-CoA lyase: BWQ92_04850.

[Further reactions]
* Propanoyl-CoA => (S)-Methylmalonyl-CoA. ATP + Propanoyl-CoA + HCO3- <=> ADP + Orthophosphate + (S)-Methylmalonyl-CoA (R01859, EC 6.4.1.3). Catalysed by acetyl-CoA/propionyl-CoA/long-chain acyl-CoA carboxylase, biotin carboxylase, biotin carboxyl carrier protein: BWQ92_03525, BWQ92_13520; propionyl-CoA/long-chain acyl-CoA carboxylase carboxyl transferase subunit: BWQ92_03480.
* 3-Methyl-2-oxobutanoic acid + Thiamin diphosphate => 2-Methyl-1-hydroxypropyl-ThPP. 3-Methyl-2-oxobutanoic acid + Thiamin diphosphate <=> 2-Methyl-1-hydroxypropyl-ThPP + CO2 (R07599, EC 1.2.4.4). Catalysed by 2-oxoisovalerate dehydrogenase E1 component subunit alpha: BWQ92_11025, BWQ92_15320, BWQ92_03055; 2-oxoisovalerate dehydrogenase E1 component subunit beta: BWQ92_03050, BWQ92_11030, BWQ92_15325.
* 2-Methyl-1-hydroxypropyl-ThPP + Enzyme N6-(lipoyl)lysine <=> [Dihydrolipoyllysine-residue (2-methylpropanoyl)transferase] S-(2-methylpropanoyl)dihydrolipoyllysine + Thiamin diphosphate (R07600, EC 1.2.4.4). Catalysed by 2-oxoisovalerate dehydrogenase E1 component subunit alpha: BWQ92_11025, BWQ92_15320, BWQ92_03055; 2-oxoisovalerate dehydrogenase E1 component subunit beta: BWQ92_03050, BWQ92_11030, BWQ92_15325.
* (S)-3-Methyl-2-oxopentanoic acid + Thiamin diphosphate => 2-Methyl-1-hydroxybutyl-ThPP. (S)-3-Methyl-2-oxopentanoic acid + Thiamin diphosphate <=> 2-Methyl-1-hydroxybutyl-ThPP + CO2 (R07603, EC 1.2.4.4). Catalysed by 2-oxoisovalerate dehydrogenase E1 component subunit alpha: BWQ92_11025, BWQ92_15320, BWQ92_03055; 2-oxoisovalerate dehydrogenase E1 component subunit beta: BWQ92_03050, BWQ92_11030, BWQ92_15325.
* Enzyme N6-(lipoyl)lysine + 2-Methyl-1-hydroxybutyl-ThPP => [Dihydrolipoyllysine-residue (2-methylpropanoyl)transferase] S-(2-methylbutanoyl)dihydrolipoyllysine + Thiamin diphosphate. 2-Methyl-1-hydroxybutyl-ThPP + Enzyme N6-(lipoyl)lysine <=> [Dihydrolipoyllysine-residue (2-methylpropanoyl)transferase] S-(2-methylbutanoyl)dihydrolipoyllysine + Thiamin diphosphate (R07604, EC 1.2.4.4). Catalysed by 2-oxoisovalerate dehydrogenase E1 component subunit alpha: BWQ92_11025, BWQ92_15320, BWQ92_03055; 2-oxoisovalerate dehydrogenase E1 component subunit beta: BWQ92_03050, BWQ92_11030, BWQ92_15325.
* [Dihydrolipoyllysine-residue (2-methylpropanoyl)transferase] S-(2-methylbutanoyl)dihydrolipoyllysine => (S)-2-Methylbutanoyl-CoA + Enzyme N6-(dihydrolipoyl)lysine. (S)-2-Methylbutanoyl-CoA + Enzyme N6-(dihydrolipoyl)lysine <=> CoA + [Dihydrolipoyllysine-residue (2-methylpropanoyl)transferase] S-(2-methylbutanoyl)dihydrolipoyllysine (R03174, EC 2.3.1.168). Catalysed by 2-oxoisovalerate dehydrogenase E2 component (dihydrolipoyl transacylase): BWQ92_15330, BWQ92_03045, BWQ92_11035.
* (S)-2-Methylbutanoyl-CoA => 2-Methylbut-2-enoyl-CoA. (S)-2-Methylbutanoyl-CoA + Acceptor <=> 2-Methylbut-2-enoyl-CoA + Reduced acceptor (R03172, EC 1.3.8.5). Catalysed by short-chain 2-methylacyl-CoA dehydrogenase: BWQ92_03025.
* 2-Methylbut-2-enoyl-CoA => (2S,3S)-3-Hydroxy-2-methylbutanoyl-CoA. (2S,3S)-3-Hydroxy-2-methylbutanoyl-CoA <=> 2-Methylbut-2-enoyl-CoA + H2O (R04204, EC 4.2.1.17). Catalysed by enoyl-CoA hydratase: BWQ92_07790.
* Acetyl-CoA <=> Acetoacetyl-CoA. 2 Acetyl-CoA <=> CoA + Acetoacetyl-CoA (R00238, EC 2.3.1.9). Catalysed by acetyl-CoA C-acetyltransferase: BWQ92_21230, BWQ92_21735, BWQ92_16465, BWQ92_04000.
* [Dihydrolipoyllysine-residue (2-methylpropanoyl)transferase] S-(2-methylpropanoyl)dihydrolipoyllysine => 2-Methylpropanoyl-CoA + Enzyme N6-(dihydrolipoyl)lysine. 2-Methylpropanoyl-CoA + Enzyme N6-(dihydrolipoyl)lysine <=> CoA + [Dihydrolipoyllysine-residue (2-methylpropanoyl)transferase] S-(2-methylpropanoyl)dihydrolipoyllysine (R02662, EC 2.3.1.168). Catalysed by 2-oxoisovalerate dehydrogenase E2 component (dihydrolipoyl transacylase): BWQ92_15330, BWQ92_03045, BWQ92_11035.
* 2-Methylpropanoyl-CoA => 2-Methylprop-2-enoyl-CoA. 2-Methylpropanoyl-CoA + Acceptor <=> 2-Methylprop-2-enoyl-CoA + Reduced acceptor (R02661, EC 1.3.8.5). Catalysed by short-chain 2-methylacyl-CoA dehydrogenase: BWQ92_03025.
* 2-Methylprop-2-enoyl-CoA => (S)-3-Hydroxyisobutyryl-CoA. 2-Methylprop-2-enoyl-CoA + H2O <=> (S)-3-Hydroxyisobutyryl-CoA (R04224, EC 4.2.1.17). Catalysed by enoyl-CoA hydratase: BWQ92_07790.
* (S)-3-Hydroxyisobutyrate <=> (S)-Methylmalonate semialdehyde. (S)-3-Hydroxyisobutyrate + NAD+ <=> (S)-Methylmalonate semialdehyde + NADH + H+ (R05066, EC 1.1.1.31). Catalysed by 3-hydroxyisobutyrate dehydrogenase: BWQ92_08350, BWQ92_03275, BWQ92_07795, BWQ92_00545, BWQ92_13375, BWQ92_13025.
* 3-Methylcrotonyl-CoA <=> 3-Hydroxyisovaleryl-CoA. 3-Hydroxyisovaleryl-CoA <=> 3-Methylcrotonyl-CoA + H2O (R04137, EC 4.2.1.17). Catalysed by enoyl-CoA hydratase: BWQ92_07790.
* Acetoacetate <=> Acetoacetyl-CoA. Succinyl-CoA + Acetoacetate <=> Succinate + Acetoacetyl-CoA (R00410, EC 2.8.3.5). Catalysed by 3-oxoacid CoA-transferase subunit A: BWQ92_03020, BWQ92_07700; 3-oxoacid CoA-transferase subunit B: BWQ92_03015, BWQ92_07705.
* L-Valine <=> 3-Methyl-2-oxobutanoic acid. L-Valine + 2-Oxoglutarate <=> 3-Methyl-2-oxobutanoic acid + L-Glutamate (R01214, EC 2.6.1.42). Catalysed by branched-chain amino acid aminotransferase: BWQ92_18900.
* 2-Methyl-3-oxopropanoate => Propanoyl-CoA. 2-Methyl-3-oxopropanoate + CoA + NAD+ <=> Propanoyl-CoA + CO2 + NADH + H+ (R00922, EC 1.2.1.27). Catalysed by malonate-semialdehyde dehydrogenase (acetylating) / methylmalonate-semialdehyde dehydrogenase: BWQ92_05880, BWQ92_03270, BWQ92_07805, BWQ92_09615.
* L-Isoleucine <=> (S)-3-Methyl-2-oxopentanoic acid. L-Isoleucine + 2-Oxoglutarate <=> (S)-3-Methyl-2-oxopentanoic acid + L-Glutamate (R02199, EC 2.6.1.42). Catalysed by branched-chain amino acid aminotransferase: BWQ92_18900.
* L-3-Aminoisobutanoate <=> (S)-Methylmalonate semialdehyde. L-3-Aminoisobutanoate + 2-Oxoglutarate <=> (S)-Methylmalonate semialdehyde + L-Glutamate (R04188, EC 2.6.1.22). Catalysed by 4-aminobutyrate aminotransferase / (S)-3-amino-2-methylpropionate transaminase / 5-aminovalerate transaminase: BWQ92_15950.

The pathway described above: Valine, leucine and isoleucine degradation - Arthrobacter sp. QXT-31
KEGG pathway arq00280
Class: Metabolism > Amino acid metabolism
